filtered-Reactions.tbl (DriesClose/Validation-PaRMMoSaHN): pyridine nucleotide cycling (plants)
Organism: an organism or community that the file does not name
6 reactions and 3 genes.

1. deamido-NAD+:ammonia ligase (AMP-forming) (rxn00138_c0), EC 6.3.5.1
   NH3 + ATP + Deamido-NAD → PPi + 2 H+ + NAD + AMP  (cytosol)
   Genes: HFBJIN_05665
   KEGG R00189; MetaNetX MNXR101897

2. Deamido-NAD+:L-glutamine amido-ligase (AMP-forming) (rxn00190_c0), EC 6.3.5.1
   H2O + ATP + L-Glutamine + Deamido-NAD → PPi + 2 H+ + NAD + L-Glutamate + AMP  (cytosol)
   Genes: HFBJIN_05665
   KEGG R00257; MetaNetX MNXR97678

3. Uridine ribohydrolase (rxn00797_c0), EC 3.2.2.3
   H2O + Uridine ⇌ Uracil + D-Ribose  (cytosol)
   Genes: HFBJIN_04615
   KEGG R01080; MetaNetX MNXR105161

4. Uridine ribohydrolase (rxn15118_c0), EC 3.2.2.3
   H2O + Uridine ⇌ Uracil + beta-D-Ribofuranose  (cytosol)
   Genes: HFBJIN_04615

5. Nicotinate D-ribonucleotide:diphosphate phosphoribosyltransferase (rxn01265_c0), EC 6.3.4.21, 2.4.2.11
   PRPP + Niacin → PPi + Nicotinate ribonucleotide  (cytosol)
   Genes: HFBJIN_07460

6. nicotinic acid mononucleotide pyrophosphorylase (rxn08981_c0), EC 6.3.4.21, 2.4.2.11
   H2O + ATP + PRPP + Niacin → PPi + Phosphate + H+ + ADP + Nicotinate ribonucleotide  (cytosol)
   Genes: HFBJIN_07460
   KEGG R01724; MetaNetX MNXR101909